Arginine and proline metabolism in Actinomyces urogenitalis
Subsystem of 103621.21 (emmamglass/ProbioticsAndWomensHealth), a genome-scale metabolic model of Actinomyces urogenitalis. It holds 24 reactions and 22 genes.
The model file names no subsystems; reactions are grouped by the subsystem or pathway that their identifiers have in BiGG, VMH, KEGG or MetaCyc, so a group may be only a fragment of its pathway.
The model names genes by KEGG entries, such as acq:AM609_07895. These are probably homologs, not this organism's own genes.

1. 2-N-acetyl-L-ornithine:2-oxoglutarate 5-aminotransferase (rxn30089_c), EC 2.6.1.11
   2-Oxoglutarate + N-Acetylornithine <=> 2-Acetamido-5-oxopentanoate + L-Glutamate  (cytosol)
   Genes: acq:AM609_07895

2. L-erythro-4-Hydroxyglutamate:2-oxoglutarate aminotransferase (rxn32253_c), EC 2.6.1.1, 2.6.1.23
   (2S,4R)-2-amino-4-hydroxypentanedioate + 2-Oxoglutarate <=> (2R)-2-hydroxy-4-oxopentanedioate + L-Glutamate  (cytosol)
   Genes: air:NCTC12972_01503

3. L-Glutamate 5-semialdehyde:NAD+ oxidoreductase (rxn33820_c), EC 1.2.1.88, 1.5.1.12
   H2O + NAD + L-Glutamate5-semialdehyde <=> NADH + L-Glutamate + 2 H+  (cytosol)
   Genes: acq:AM609_05330

4. Amino-Acid N-Acetyltransferase (rxn33610_c), EC 2.3.1.1
   Acetyl-CoA + L-Glutamate => N-Acetyl-L-glutamate + CoA + H+  (cytosol)
   Genes: ard:AXF14_06925 or pbf:CFX0092_A0517 or ard:AXF14_09445

5. ACETYLGLUTKIN-RXN (rxn30332_c), EC 2.7.2.8
   ATP + N-Acetyl-L-glutamate <=> ADP + n-acetylglutamyl-phosphate  (cytosol)
   Genes: acq:AM609_07900

6. N-Acetyl-G-Glutamyl-Phosphate Reductase, Irreversible, Mitochondrial (rxn30339_c), EC 1.2.1.38
   n-acetylglutamyl-phosphate + NADPH + H+ <=> NADP + Phosphate + 2-Acetamido-5-oxopentanoate  (cytosol)
   Genes: acq:AM609_07910

7. 2-N-acetyl-L-ornithine:L-glutamate N-acetyltransferase (rxn38121_c), EC 2.3.1.35
   L-Glutamate + N-Acetylornithine <=> Ornithine + N-Acetyl-L-glutamate  (cytosol)
   Genes: ard:AXF14_09445

8. Carbamoyl-phosphate:L-ornithine carbamoyltransferase (rxn28051_c), EC 2.1.3.3
   Ornithine + Carbamoylphosphate => Citrulline + Phosphate + H+  (cytosol)
   Genes: acto:C3V41_07180

9. N-acetyl-L-citrulline amidohydrolase (rxn28377_c), EC 3.5.1.16
   N-Acetyl-L-citrulline + H2O <=> Acetate + Citrulline  (cytosol)
   Genes: rub:GBA63_01375

10. 2-N-acetyl-L-ornithine amidohydrolase (rxn30596_c), EC 3.5.1.14, 3.5.1.16
   H2O + N-Acetylornithine <=> Acetate + Ornithine  (cytosol)
   Genes: rub:GBA63_01375

11. L-Ornithine Ammonia-Lyase (Cyclizing; L-Proline-Forming) (rxn00471_c), EC 4.3.1.12
   Ornithine => L-Proline + NH3  (cytosol)
   Genes: ard:AXF14_08480 or car:cauri_1343

12. 1-pyrroline-5-carboxylate reductase (rxn38909_c), EC 1.5.1.2
   NADP + L-Proline <=> NADPH + 2 H+ + 1-Pyrroline-5-carboxylate  (cytosol)
   Genes: ard:AXF14_08465

13. 1-pyrroline-5-carboxylate reductase (rxn38910_c), EC 1.5.1.2
   NAD + L-Proline <=> NADH + 2 H+ + 1-Pyrroline-5-carboxylate  (cytosol)
   Genes: ard:AXF14_08465

14. Ornithine Decarboxylase (rxn31977_c), EC 4.1.1.17
   Ornithine + H+ => CO2 + Putrescine  (cytosol)
   Genes: nsh:GXM_10276

15. ATP-L-glutamate 5-phosphotransferase (rxn38123_c), EC 2.7.2.11
   ATP + L-Glutamate <=> ADP + L-Glutamyl 5-phosphate  (cytosol)
   Genes: ard:AXF14_12355

16. Glutamate-5-Semialdehyde Dehydrogenase, Glyoxysome (rxn34567_c), EC 1.2.1.41
   L-Glutamyl 5-phosphate + NADPH + H+ => L-Glutamate5-semialdehyde + NADP + Phosphate  (cytosol)
   Genes: ard:AXF14_12340

17. Urea-1-carboxylate amidohydrolase (rxn00002_c), EC 3.5.1.54
   Allophanate + H2O + 3 H+ => 2 CO2 + 2 NH3  (cytosol)
   Genes: ndp:E2C04_14660

18. ARGININE-DEIMINASE-RXN (rxn33448_c), EC 3.5.3.6
   L-Arginine + H2O => NH3 + Citrulline  (cytosol)
   Genes: ard:AXF14_02140

19. 4-Guanidinobutanamide amidohydrolase (rxn38142_c), EC 3.5.1.4
   4-Guanidinobutanamide + H2O => 4-Guanidinobutanoate + NH3  (cytosol)
   Genes: mvq:MYVA_1393 or lagg:B0E33_10030

20. L-erythro-4-Hydroxyglutamate:NAD+ oxidoreductase (rxn03424_c), EC 1.5.1.12, 1.5.99.8
   4-Hydroxy-L-glutamate + NADH + 2 H+ <=> L-4-Hydroxyglutamatesemialdehyde + H2O + NAD  (cytosol)
   Genes: acq:AM609_05330

21. HPROa (rxn30397_c), EC 1.5.1.2
   trans-4-Hydroxy-L-proline + NAD <=> 3-Hydroxy-L-1-pyrroline-5-carboxylate + NADH + 2 H+  (cytosol)
   Genes: ard:AXF14_08465

22. L-hydroxyproline dehydrogenase (NADP) (rxn30398_c), EC 1.5.1.2
   NADP + trans-4-Hydroxy-L-proline <=> NADPH + 2 H+ + 3-Hydroxy-L-1-pyrroline-5-carboxylate  (cytosol)
   Genes: ard:AXF14_08465

23. Creatinine iminohydrolase (rxn02090_c), EC 3.5.4.1, 3.5.4.21
   Creatinine + H2O + H+ <=> N-Methylhydantoin + NH3  (cytosol)
   Genes: sfa:Sfla_2548

24. rxn05124 (rxn05124_c), EC 1.4.3.-, 1.4.3.M3
   gamma-L-Glutamylputrescine + H2O + O2 => gamma-glutamyl-gamma-butyraldehyde + NH3 + H2O2  (cytosol)
   Genes: bac:BamMC406_5161